Results_151012_glucose_0.25_iMM904_NADcorrected_1127_FTHFLm (tlawrence3/Tasmanian-Devil): Reactions with no subsystem
Organism: Saccharomyces cerevisiae S288C
11 reactions and 9 genes.

reaction | equation | compartment | EC | gene rule | PMID
R_ACACT1 | 2 Acetyl_CoA -> Acetoacetyl_CoA + Coenzyme_A | cytosol | - | ERG10 [YPL028W] | -
R_ALCD2if | Ethanol + NAD+ -> Acetaldehyde + H + Nicotinamide adenine dinucleotide reduced | cytosol | - | ADH2 [YMR303C] | -
R_DHFRi | 7 8 Dihydrofolate + H + Nicotinamide adenine dinucleotide phosphate reduced -> NADP+ + 5 6 7 8 Tetrahydrofolate | cytosol | - | DFR1 [YOR236W] | -
R_G5SADr | L Glutamate 5 semialdehyde <-> 1 Pyrroline 5 carboxylate + H2O + H | cytosol | - | - | -
R_GLUDyi | 2_Oxoglutarate + H + Nicotinamide adenine dinucleotide phosphate reduced + Ammonium -> L_Glutamate + H2O + NADP+ | cytosol | - | GDH1 [YOR375C] or GDH3 [YAL062W] | -
R_HSDyi | L Aspartate 4 semialdehyde + H + Nicotinamide adenine dinucleotide phosphate reduced -> L_Homoserine + NADP+ | cytosol | - | HOM6 [YJR139C] | -
R_OCBTi | Carbamoyl_phosphate + Ornithine -> L_Citrulline + H + Phosphate | cytosol | - | ARG3 [YJL088W] | -
R_PRMICIi | 1 5 Phosphoribosyl 5 5 phosphoribosylamino methylideneaminoimidazole 4 carboxamide -> 5 5 phospho 1 deoxyribulos 1 ylamino methylideneamino 1 5 phosphoribosyl imidazole 4 carboxamide | cytosol | - | HIS6 [YIL020C] | -
R_PSCVTi | Phosphoenolpyruvate + Shikimate 5 phosphate -> 5 O 1 Carboxyvinyl 3 phosphoshikimate + Phosphate | cytosol | - | ARO1 [YDR127W] | -
R_SHK3D | 3_Dehydroshikimate + H + Nicotinamide adenine dinucleotide phosphate reduced -> NADP+ + Shikimate | cytosol | - | ARO1 [YDR127W] | -
R_TMPKr | ATP + Thiamin_monophosphate <-> ADP + Thiamine_diphosphate | cytosol | - | - | -

Genes: ERG10, ADH2, DFR1, GDH1, GDH3, HOM6, ARG3, HIS6, ARO1